Inositol phosphate metabolism in Pseudomonas putida S16
Subsystem of Path2Models BMID000000140458, a genome-scale metabolic model of Pseudomonas putida S16. It holds 6 reactions and 10 genes.
The model assigns no subsystems; reactions are grouped by the KEGG pathway of their KEGG reaction, so a group may be only a fragment of its pathway. Arrows are two-way because the pipeline did not curate directions.

1. D-glyceraldehyde-3-phosphate aldose-ketose-isomerase, EC 5.3.1.1
   glycerone phosphate <=> D-glyceraldehyde 3-phosphate  (intracellular)
   Genes: PPS_4561 or MetaCyc_GH0R_4503_MONOMER

2. 1D-myo-Inositol 3-phosphate phosphohydrolase, EC 3.1.3.25
   H2O + 1D-myo-inositol 3-phosphate(2-) <=> myo-inositol + phosphate  (intracellular)
   Genes: PPS_0904

3. 1D-myo-Inositol 4-phosphate phosphohydrolase, EC 3.1.3.25
   H2O + 1D-myo-inositol 4-phosphate(2-) <=> myo-inositol + phosphate  (intracellular)
   Genes: PPS_0904

4. 1D-myo-Inositol 1-phosphate phosphohydrolase, EC 3.1.3.25
   H2O + 1D-myo-inositol 1-phosphate(2-) <=> myo-inositol + phosphate  (intracellular)
   Genes: PPS_0904

5. 3-Oxopropanoate:NAD+ oxidoreductase (decarboxylating, CoA-acetylating), EC 1.2.1.-, 1.2.1.18, 1.2.1.27
   CoA + 3-oxopropanoate + NAD(+) <=> NADH(2-) + CO(2) + acetyl-CoA(4-)  (intracellular)
   Genes: PPS_0596 or PPS_2408 or PPS_4510 or MetaCyc_GH0R_592_MONOMER or MetaCyc_GH0R_2380_MONOMER or MetaCyc_GH0R_4447_MONOMER or MetaCyc_GH0R_4452_MONOMER

6. 3-Oxopropanoate:NADP+ oxidoreductase (decarboxylating, CoA-acetylating), EC 1.2.1.-, 1.2.1.18
   CO(2) + acetyl-CoA(4-) + NADPH <=> CoA + 3-oxopropanoate + NADP(+)  (intracellular)
   Genes: PPS_0596 or PPS_2408 or PPS_4510